Vitamin B2 metabolism in an organism or community that the file does not name
Subsystem of Aliivibrio_sp_A31_bc75_testmultiplegenomes (TheMEMOLab/SalmonMicrobialGenomeAtlas_SMGA), a genome-scale metabolic model of an organism or community that the file does not name. It holds 10 reactions and 15 genes.

1. 3,4-Dihydroxy-2-butanone-4-phosphate synthase, EC 4.1.99.12
   D-ribulose 5-phosphate(2-) -> 3,4-dihydroxy-2-butanone 4-phosphate + Formate + proton  (cytosol)
   Genes: Aliivibrio_sp._A31_bc75__testmultiplegenomes.RAST.CDS.1171

2. riboflavin synthase, EC 2.5.1.78, 2.5.1.9
   4-(1-D-Ribitylamino)-5-aminouracil + 3,4-dihydroxy-2-butanone 4-phosphate -> 6,7-Dimethyl-8-(1-D-ribityl)lumazine + 2 Water + hydrogenphosphate  (cytosol)
   Genes: Aliivibrio_sp._A31_bc75__testmultiplegenomes.RAST.CDS.1170

3. riboflavin synthase, EC 2.5.1.9
   2 6,7-Dimethyl-8-(1-D-ribityl)lumazine -> 4-(1-D-Ribitylamino)-5-aminouracil + Riboflavin  (cytosol)
   Genes: Aliivibrio_sp._A31_bc75__testmultiplegenomes.RAST.CDS.376 or Aliivibrio_sp._A31_bc75__testmultiplegenomes.RAST.CDS.1172

4. Riboflavin Kinase, EC 2.7.1.26
   ATP + Riboflavin -> ADP + FMN + proton  (cytosol)
   Genes: Aliivibrio_sp._A31_bc75__testmultiplegenomes.RAST.CDS.1422

5. FMN Adenylyltransferase, EC 2.7.7.2
   ATP + FMN + proton -> Flavin adenine dinucleotide oxidized + Diphosphate  (cytosol)
   Genes: Aliivibrio_sp._A31_bc75__testmultiplegenomes.RAST.CDS.1422

6. GTP cyclohydrolase II
   GTP + 3 Water -> 2,5-Diamino-6-hydroxy-4-(5-phosphoribosylamino)-pyrimidine + Formate + 2 proton + Diphosphate  (cytosol)
   Genes: Aliivibrio_sp._A31_bc75__testmultiplegenomes.RAST.CDS.668 or Aliivibrio_sp._A31_bc75__testmultiplegenomes.RAST.CDS.1171

7. diaminohydroxyphosphoribosylaminopyrimidine deaminase
   2,5-Diamino-6-hydroxy-4-(5-phosphoribosylamino)-pyrimidine + Water + proton -> 5-Amino-6-(5-phosphoribosylamino)uracil + Ammonium  (cytosol)
   Genes: Aliivibrio_sp._A31_bc75__testmultiplegenomes.RAST.CDS.1174 or Aliivibrio_sp._A31_bc75__testmultiplegenomes.RAST.CDS.1173

8. 5-amino-6-(5-phosphoribosylamino)uracil reductase, EC 1.1.1.193
   5-Amino-6-(5-phosphoribosylamino)uracil + proton + Nicotinamide adenine dinucleotide phosphate - reduced -> 5-Amino-6-(5-phosphoribitylamino)uracil + Nicotinamide adenine dinucleotide phosphate  (cytosol)
   Genes: Aliivibrio_sp._A31_bc75__testmultiplegenomes.RAST.CDS.1174 or Aliivibrio_sp._A31_bc75__testmultiplegenomes.RAST.CDS.1173

9. GTP diphosphokinase, EC 2.7.6.5
   ATP + GTP -> AMP + Guanosine 3-diphosphate 5-triphosphate + proton  (cytosol)
   Genes: Aliivibrio_sp._A31_bc75__testmultiplegenomes.RAST.CDS.2401 or Aliivibrio_sp._A31_bc75__testmultiplegenomes.RAST.CDS.1784

10. 5-Nucleotidase (dTMP), EC 3.1.3.35, 3.1.3.5, 3.1.3.89
   Water + NMN -> hydrogenphosphate + N-Ribosylnicotinamide  (cytosol)
   Genes: (Aliivibrio_sp._A31_bc75__testmultiplegenomes.RAST.CDS.3741 or Aliivibrio_sp._A31_bc75__testmultiplegenomes.RAST.CDS.357 or Aliivibrio_sp._A31_bc75__testmultiplegenomes.RAST.CDS.1093 or Aliivibrio_sp._A31_bc75__testmultiplegenomes.RAST.CDS.265) or Aliivibrio_sp._A31_bc75__testmultiplegenomes.RAST.CDS.2410

Genes: Aliivibrio_sp._A31_bc75__testmultiplegenomes.RAST.CDS.1174, Aliivibrio_sp._A31_bc75__testmultiplegenomes.RAST.CDS.1173, Aliivibrio_sp._A31_bc75__testmultiplegenomes.RAST.CDS.1171, Aliivibrio_sp._A31_bc75__testmultiplegenomes.RAST.CDS.1422, Aliivibrio_sp._A31_bc75__testmultiplegenomes.RAST.CDS.668, Aliivibrio_sp._A31_bc75__testmultiplegenomes.RAST.CDS.2401, Aliivibrio_sp._A31_bc75__testmultiplegenomes.RAST.CDS.1784, Aliivibrio_sp._A31_bc75__testmultiplegenomes.RAST.CDS.3741, Aliivibrio_sp._A31_bc75__testmultiplegenomes.RAST.CDS.357, Aliivibrio_sp._A31_bc75__testmultiplegenomes.RAST.CDS.1093, Aliivibrio_sp._A31_bc75__testmultiplegenomes.RAST.CDS.265, Aliivibrio_sp._A31_bc75__testmultiplegenomes.RAST.CDS.2410, Aliivibrio_sp._A31_bc75__testmultiplegenomes.RAST.CDS.1170, Aliivibrio_sp._A31_bc75__testmultiplegenomes.RAST.CDS.376, Aliivibrio_sp._A31_bc75__testmultiplegenomes.RAST.CDS.1172